Organism: Mus musculus
Category: Metabolic
Propagated by homology from PW021948

## Description
A triglyceride (TG, triacylglycerol, TAG, or triacylglyceride) is an ester derived from glycerol and three fatty acids. Triglycerides are the main constituents of body fat in humans and other animals, as well as vegetable fat. They are also present in the blood to enable the bidirectional transference of adipose fat and blood glucose from the liver, and are a major component of human skin oils (Wikipedia). De novo biosynthesis of triglycerides is also known as the phosphatidic acid pathway, and it is mainly associated with the liver and adipose tissue. All membrane-localized enzymes are coloured dark green in the image. First, dihydroxyacetone phosphate (or glycerone phosphate) from glycolysis is used by the cytosolic enzyme glycerol-3-phosphate dehydrogenase [NAD(+)] to synthesize sn-glycerol 3-phosphate. Second, the mitochondrial outer membrane enzyme glycerol-3-phosphate acyltransferase esterifies an acyl-group to the sn-1 position of sn-glycerol 3-phosphate to form 1-acyl-sn-glycerol 3-phosphate (lysophosphatidic acid or LPA). The next three steps are localized to the endoplasmic reticulum membrane. The enzyme 1-acyl-sn-glycerol-3-phosphate acyltransferase converts LPA into phosphatidic acid (1,2-diacyl-sn-glycerol 3-phosphate) by esterifying an acyl-group to the sn-2 position of the glycerol backbone. Next, magnesium-dependent phosphatidate phosphatase catalyzes the conversion of phosphatidic acid into diacylglycerol. Last, the enzyme diacylglycerol O-acyltransferase synthesizes triacylglycerol from diacylglycerol and a fatty acyl-CoA.

## Proteins
Diacylglycerol O-acyltransferase 1 (Dgat1, Q9Z2A7); Glycerol-3-phosphate acyltransferase 1, mitochondrial (Gpam, Q61586); Phosphatidate phosphatase LPIN1 (Lpin1, Q91ZP3); 1-acyl-sn-glycerol-3-phosphate acyltransferase beta (Agpat2, Q8K3K7); Glycerol-3-phosphate dehydrogenase [NAD(+)], cytoplasmic (Gpd1, P13707)

## Metabolites
Coenzyme A; DG(14:1(9Z)/18:3(9Z,12Z,15Z)/0:0); Dihydroxyacetone phosphate; Glycerol 3-phosphate; Hydrogen Ion; LPA(14:1(9Z)/0:0); Myristoleoyl-CoA; NAD; NADH; Osbondoyl-CoA; PA(14:1(9Z)/18:3(9Z,12Z,15Z)); Phosphate; TG(14:1(9Z)/18:3(9Z,12Z,15Z)/22:5(4Z,7Z,10Z,13Z,16Z)); Water; alpha-Linolenoyl-CoA

## Reactions
1. NADH + Dihydroxyacetone phosphate + Hydrogen Ion => NAD + Glycerol 3-phosphate; catalysed by Glycerol-3-phosphate dehydrogenase [NAD(+)], cytoplasmic (Gpd1)
2. Myristoleoyl-CoA + Glycerol 3-phosphate => Coenzyme A + LPA(14:1(9Z)/0:0); catalysed by Glycerol-3-phosphate acyltransferase 1, mitochondrial (Gpam)
3. Transport: LPA(14:1(9Z)/0:0) [Mitochondrial Outer Membrane] => LPA(14:1(9Z)/0:0) [Endoplasmic Reticulum Membrane]
4. alpha-Linolenoyl-CoA + LPA(14:1(9Z)/0:0) => Coenzyme A + PA(14:1(9Z)/18:3(9Z,12Z,15Z)); catalysed by 1-acyl-sn-glycerol-3-phosphate acyltransferase beta (Agpat2)
5. Water + PA(14:1(9Z)/18:3(9Z,12Z,15Z)) => DG(14:1(9Z)/18:3(9Z,12Z,15Z)/0:0) + Phosphate; catalysed by Phosphatidate phosphatase LPIN1 (Lpin1)
6. Osbondoyl-CoA + DG(14:1(9Z)/18:3(9Z,12Z,15Z)/0:0) => Coenzyme A + TG(14:1(9Z)/18:3(9Z,12Z,15Z)/22:5(4Z,7Z,10Z,13Z,16Z)); catalysed by Diacylglycerol O-acyltransferase 1 (Dgat1)

## Linked pathways
Glycolysis via Dihydroxyacetone phosphate

## References
PMID 8944226

Pathway: De Novo Triacylglycerol Biosynthesis TG(14:1(9Z)/18:3(9Z,12Z,15Z)/22:5(4Z,7Z,10Z,13Z,16Z)) (SMP0064567, PW065577)